One subsystem of AGORA2 Bacillus cereus BDRD ST24, a genome-scale metabolic model of Bacillus cereus BDRD ST24, version 2.01: 26 reactions and 15 genes.

1. Chorismate pyruvate lyase, EC 4.1.3.40
   chorismate → 4-hydroxybenzoate + Pyruvate  (cytosol)
   MetaNetX MNXR1161

2. Hydroxybenzoate octaprenyltransferase, EC 2.5.1.39
   4-hydroxybenzoate + all-trans-Octaprenyl diphosphate → 3-Octaprenyl-4-hydroxybenzoate + Diphosphate  (cytosol)
   MetaNetX MNXR55621

3. Octaprenyl-hydroxybenzoate decarboxylase, EC 4.1.1.-
   3-Octaprenyl-4-hydroxybenzoate + H+ → 2-Octaprenylphenol + CO2  (cytosol)
   MetaNetX MNXR3978

4. 2-Octaprenylphenol hydroxylase (anaerobic)
   2-Octaprenylphenol + 2 ATP + 3 H2O + NAD+ → 2-Octaprenyl-6-hydroxyphenol + 2 ADP + 3 H+ + NADH + 2 phosphate  (cytosol)
   MetaNetX MNXR3981

5. 2-octaprenyl-6-hydroxyphenol methylase, EC 2.1.1.222, 2.1.1.64
   2-Octaprenyl-6-hydroxyphenol + S-Adenosyl-L-methionine → 2-Octaprenyl-6-methoxyphenol + S-Adenosyl-L-homocysteine + H+  (cytosol)
   Genes: WP_000444383.1 or BCERE0012_RS05790
   MetaNetX MNXR3953

6. 2-octaprenyl-6-methoxyphenol hydroxylase (anaerobic), EC 1.14.13.-
   2-Octaprenyl-6-methoxyphenol + 2 ATP + 3 H2O + NAD+ → 2-Octaprenyl-6-methoxy-1,4-benzoquinol + 2 ADP + 3 H+ + NADH + 2 phosphate  (cytosol)

7. 2-Octaprenyl-6-methoxy-benzoquinol methylase, EC 2.1.1.201
   2-Octaprenyl-6-methoxy-1,4-benzoquinol + S-Adenosyl-L-methionine → 2-Octaprenyl-3-methyl-6-methoxy- 1,4-benzoquinol + S-Adenosyl-L-homocysteine + H+  (cytosol)
   MetaNetX MNXR69584

8. 2-Octaprenyl-3-methyl-6-methoxy-1,4-benzoquinol hydroxylase (anaerobic), EC 1.14.13.-
   2-Octaprenyl-3-methyl-6-methoxy- 1,4-benzoquinol + 2 ATP + 3 H2O + NAD+ → 2-Octaprenyl-3-methyl-5-hydroxy-6-methoxy-1,4-benzoquinol + 2 ADP + 3 H+ + NADH + 2 phosphate  (cytosol)
   MetaNetX MNXR69587

9. 3-Dimethylubiquinonol 3-methyltransferase, EC 2.1.1.64
   2-Octaprenyl-3-methyl-5-hydroxy-6-methoxy-1,4-benzoquinol + S-Adenosyl-L-methionine → S-Adenosyl-L-homocysteine + H+ + Ubiquinol-8  (cytosol)
   MetaNetX MNXR1632

10. S-adenosylmethione,2-demthylmenaquinone methyltransferase (menaquinone 7)
   S-Adenosyl-L-homocysteine + Menaquinol 7 + NADP+ → 2-Demethylmenaquinone 7 + S-Adenosyl-L-methionine + NADPH  (cytosol)
   MetaNetX MNXR93929

11. 1,4-dihydroxy-2-naphthoate polyprenyltransferase, EC 2.5.1.74
   2-Demethylmenaquinone 7 + CO2 + NADH + Diphosphate → 1,4-Dihydroxy-2-naphthoate + all-trans-Heptaprenyl diphosphate + NAD+  (cytosol)
   MetaNetX MNXR79883

12. 1,4-dihydroxy-2-naphthoate octaprenyltransferase (EC 2.5.1.74)
   1,4-Dihydroxy-2-naphthoate + Phytyl diphosphate ⇌ CO2 + Demethylphylloquinone + H+ + Diphosphate  (cytosol)
   Genes: WP_000425766.1
   MetaNetX MNXR74896

13. 2-heptaprenyl-1,4-naphthoquinone methyltransferase (EC 2.1.1.163), EC 2.1.1.-
   S-Adenosyl-L-methionine + Demethylphylloquinone ⇌ S-Adenosyl-L-homocysteine + H+ + phylloquinone  (cytosol)
   Genes: BCERE0012_RS02880 or (BCERE0012_RS05790 or WP_000444383.1)
   MetaNetX MNXR74897

14. 1,4-dihydroxy-2-naphthoate octaprenyltransferase
   1,4-Dihydroxy-2-naphthoate + all-trans-Octaprenyl diphosphate → 2-Demethylmenaquinone 8 + CO2 + H+ + Diphosphate  (cytosol)
   Genes: 526974.3.5379.peg

15. S-adenosylmethione:2-demthylmenaquinone methyltransferase (menaquinone 8)
   2-Demethylmenaquinone 8 + S-Adenosyl-L-methionine → S-Adenosyl-L-homocysteine + H+ + Menaquinone 8  (cytosol)
   Genes: BCERE0012_RS02880

16. 1,4-dihydroxy-2-naphthoate octaprenyltransferase, EC 2.5.1.74
   1,4-Dihydroxy-2-naphthoate + H+ + all-trans-Octaprenyl diphosphate → 2-Demethylmenaquinol 8 + CO2 + Diphosphate  (cytosol)
   Genes: WP_000425766.1
   MetaNetX MNXR55224

17. S-adenosylmethione:2-demthylmenaquinole methyltransferase (menaquinone 8), EC 2.1.1.163
   2-Demethylmenaquinol 8 + S-Adenosyl-L-methionine → S-Adenosyl-L-homocysteine + H+ + Menaquinol 8  (cytosol)
   MetaNetX MNXR710

18. 2 succinyl 6 hydroxy 2 4 cyclohexadiene 1 carboxylate synthase, EC 4.2.99.20, 2.2.1.9
   2-Oxoglutarate + H+ + Isochorismate ⇌ 2-Succinyl-6-hydroxy-2,4-cyclohexadiene-1-carboxylate + CO2 + Pyruvate  (cytosol)
   MetaNetX MNXR27537

19. O-succinylbenzoate-CoA synthase, EC 4.2.1.-
   2-Succinyl-6-hydroxy-2,4-cyclohexadiene-1-carboxylate → H2O + o-Succinylbenzoate  (cytosol)
   Genes: 526974.3.5386.peg
   MetaNetX MNXR4945

20. o-succinylbenzoate-CoA ligase, EC 6.2.1.26
   ATP + CoA + o-Succinylbenzoate → AMP + Diphosphate + O-Succinylbenzoyl-CoA  (cytosol)
   Genes: 526974.3.5385.peg
   MetaNetX MNXR4944

21. 1,4-dihydroxy-2-naphthoyl-CoA synthase
   H+ + O-Succinylbenzoyl-CoA → 1,4-Dihydroxy-2-naphthoyl-CoA + H2O  (cytosol)
   Genes: BCERE0012_RS23085 or (BCERE0012_RS11965 or WP_000775436.1)

22. 1,4-dihydroxy-2-naphthoyl-CoA hydrolase
   1,4-Dihydroxy-2-naphthoyl-CoA + H2O → CoA + 1,4-Dihydroxy-2-naphthoate + H+  (cytosol)
   Genes: 526974.3.5500.peg

23. naphthoate synthase, EC 4.1.3.36
   O-Succinylbenzoyl-CoA → CoA + 1,4-Dihydroxy-2-naphthoate  (cytosol)
   Genes: 526974.3.5383.peg
   MetaNetX MNXR3857

24. isochorismate synthase, EC 5.4.99.6
   chorismate ⇌ Isochorismate  (cytosol)
   Genes: 526974.3.5380.peg
   MetaNetX MNXR3070

25. 2-succinyl-5-enolpyruvyl-6-hydroxy-3-cyclohexene-1-carboxylic-acid synthase, EC 2.2.1.9
   2-Oxoglutarate + H+ + Isochorismate → 2-Succinyl-5-enolpyruvyl-6-hydroxy-3-cyclohexene-1-carboxylate + CO2  (cytosol)
   Genes: 526974.3.5381.peg
   MetaNetX MNXR57284

26. 2-succinyl-6-hydroxy-2,4-cyclohexadiene-1-carboxylate synthase, EC 4.2.99.20
   2-Succinyl-5-enolpyruvyl-6-hydroxy-3-cyclohexene-1-carboxylate → 2-Succinyl-6-hydroxy-2,4-cyclohexadiene-1-carboxylate + Pyruvate  (cytosol)
   Genes: 526974.3.5382.peg
   MetaNetX MNXR57288

Subsystem: Ubiquinone and other terpenoid-quinone biosynthesis